One subsystem of KBase model GCF_000503895.1, a genome-scale metabolic model of Hyphomicrobium nitrativorans NL23: 3 reactions and 3 genes.
The model file names no subsystems; reactions are grouped by the subsystem or pathway that their identifiers have in BiGG, VMH, KEGG or MetaCyc, so a group may be only a fragment of its pathway.

1. ATP:D-ribulose-5-phosphate 1-phosphotransferase, EC 2.7.1.19
   ATP + D-Ribulose5-phosphate <-> ADP + H+ + D-Ribulose 1,5-bisphosphate  (cytosol)
   Genes: W911_RS05760
   KEGG R01523

2. Sedoheptulose 1,7-bisphosphate D-glyceraldehyde-3-phosphate-lyase, EC 4.1.2.-, 4.1.2.13
   Sedoheptulose 1,7-bisphosphate <-> Glycerone-phosphate + D-Erythrose4-phosphate  (cytosol)
   Genes: W911_RS08070
   KEGG R01829

3. D-Fructose 6-phosphate:D-glyceraldehyde-3-phosphate glycolaldehyde transferase, EC 2.2.1.1
   D-fructose-6-phosphate + Glyceraldehyde3-phosphate <-> D-Xylulose5-phosphate + D-Erythrose4-phosphate  (cytosol)
   Genes: W911_RS10795
   KEGG R01067

Subsystem: Carbon fixation in photosynthetic organisms